# Propanoate metabolism - Mycoplasmopsis synoviae ATCC 25204
KEGG pathway mso00640
Organism: Mycoplasmopsis synoviae ATCC 25204 (Prokaryotes > Bacteria > Mycoplasmatota > Mycoplasmopsis)
The steps and any description are KEGG's general ones. This genome's genes are matched to them by orthology.
Only part of this genome's gene assignments is listed here.
Class: Metabolism > Carbohydrate metabolism

[Reactions]
  Propanoyl phosphate <=> Propanoyl-CoA. Propanoyl-CoA + Orthophosphate <=> Propanoyl phosphate + CoA (R00921, EC 2.3.1.8). Catalysed by phosphate acetyltransferase: VY93_03555.
  Enzyme N6-(dihydrolipoyl)lysine => Enzyme N6-(lipoyl)lysine. Enzyme N6-(dihydrolipoyl)lysine + NAD+ <=> Enzyme N6-(lipoyl)lysine + NADH + H+ (R07618, EC 1.8.1.4). Catalysed by dihydrolipoyl dehydrogenase: VY93_01495.
  Propanoate <=> Propanoyl phosphate. ATP + Propanoate <=> ADP + Propanoyl phosphate (R01353, EC 2.7.2.1). Catalysed by acetate kinase: VY93_03550.
  2-Hydroxybutanoic acid <=> 2-Oxobutanoate. 2-Hydroxybutanoic acid + NAD+ <=> 2-Oxobutanoate + NADH + H+ (R01000, EC 1.1.1.27). Catalysed by L-lactate dehydrogenase: VY93_02500.
